Cardiolipin Biosynthesis CL(i-12:0/i-24:0/a-17:0/18:2(9Z,11Z)) (SMP0054669, PW055577)

Organism: Homo sapiens
Category: Disease

Description:
Cardiolipin (CL) is an important component of the inner mitochondrial membrane where it constitutes about 20% of the total lipid composition. It is essential for the optimal function of numerous enzymes that are involved in mitochondrial energy metabolism. (Wikipedia) Cardiolipin biosynthesis occurs mainly in the mitochondria, but there also exists an alternative synthesis route for CDP-diacylglycerol that takes place in the endoplasmic reticulum. This second route may supplement this pathway. All membrane-localized enzymes are coloured dark green in the image. First, dihydroxyacetone phosphate (or glycerone phosphate) from glycolysis is used by the cytosolic enzyme glycerol-3-phosphate dehydrogenase [NAD(+)] to synthesize sn-glycerol 3-phosphate. Second, the mitochondrial outer membrane enzyme glycerol-3-phosphate acyltransferase esterifies an acyl-group to the sn-1 position of sn-glycerol 3-phosphate to form 1-acyl-sn-glycerol 3-phosphate (lysophosphatidic acid or LPA). Third, the enzyme 1-acyl-sn-glycerol-3-phosphate acyltransferase converts LPA into phosphatidic acid (PA or 1,2-diacyl-sn-glycerol 3-phosphate) by esterifying an acyl-group to the sn-2 position of the glycerol backbone. PA is then transferred to the inner mitochondrial membrane to continue cardiolipin synthesis. Fourth, magnesium-dependent phosphatidate cytidylyltransferase catalyzes the conversion of PA into CDP-diacylglycerol. Fifth, CDP-diacylglycerol--glycerol-3-phosphate 3-phosphatidyltransferase synthesizes phosphatidylglycerophosphate (PGP). Sixth, phosphatidylglycerophosphatase and protein-tyrosine phosphatase dephosphorylates PGP to form phosphatidylglycerol (PG). Last, cardiolipin synthase catalyzes the synthesis of cardiolipin by transferring a phosphatidyl group from a second CDP-diacylglycerol to PG. It requires a divalent metal cation cofactor. Newly synthesized cardiolipins undergo remodeling, a process carried out by the enzyme tafazzin. A mutated tafazzin gene disrupts this post-synthetic remodeling and causes Barth syndrome (BTHS), an X-linked human disease (PMID: 16973164). BTHS patients seem to lack acyl specificity and consequently, many potential cardiolipin species can exist (PMID: 16226238).

Reactions and transport:
1. NADH + Dihydroxyacetone phosphate + Hydrogen Ion => NAD + Glycerol 3-phosphate; enzyme: Glycerol-3-phosphate dehydrogenase [NAD(+)], cytoplasmic (GPD1)
2. Isododecanoyl-CoA + Glycerol 3-phosphate => Coenzyme A + LPA(i-12:0/0:0); enzyme: Glycerol-3-phosphate acyltransferase 1, mitochondrial (GPAM)
3. LPA(i-12:0/0:0) + Isotetracosanoyl-CoA => Coenzyme A + PA(i-12:0/i-24:0); enzyme: 1-acyl-sn-glycerol-3-phosphate acyltransferase epsilon (AGPAT5)
4. PA(i-12:0/i-24:0) + Cytidine triphosphate => CDP-DG(i-12:0/i-24:0) + Pyrophosphate; enzyme: Phosphatidate cytidylyltransferase 2 (CDS2); EC 2.7.7.41
5. CDP-DG(i-12:0/i-24:0) + Glycerol 3-phosphate => Cytidine monophosphate + PGP(i-12:0/i-24:0); enzyme: CDP-diacylglycerol--glycerol-3-phosphate 3-phosphatidyltransferase, mitochondrial (PGS1); EC 2.7.8.5
6. Water + PGP(i-12:0/i-24:0) => PG(i-12:0/i-24:0) + Phosphate; enzyme: Phosphatidylglycerophosphatase and protein-tyrosine phosphatase 1 (PTPMT1)
7. PG(i-12:0/i-24:0) + CDP-DG(a-17:0/18:2(9Z,11Z)) => Cytidine monophosphate + CL(i-12:0/i-24:0/a-17:0/18:2(9Z,11Z)); enzyme: Cardiolipin synthase (CRLS1)

Linked pathways:
Glycolysis via Dihydroxyacetone phosphate

Proteins:
Phosphatidate cytidylyltransferase 2 (CDS2, O95674); Cardiolipin synthase (CRLS1, Q9UJA2); CDP-diacylglycerol--glycerol-3-phosphate 3-phosphatidyltransferase, mitochondrial (PGS1, Q32NB8); Glycerol-3-phosphate acyltransferase 1, mitochondrial (GPAM, Q9HCL2); Glycerol-3-phosphate dehydrogenase [NAD(+)], cytoplasmic (GPD1, P21695); Phosphatidylglycerophosphatase and protein-tyrosine phosphatase 1 (PTPMT1, Q8WUK0); 1-acyl-sn-glycerol-3-phosphate acyltransferase epsilon (AGPAT5, Q9NUQ2)

Metabolites:
CDP-DG(a-17:0/18:2(9Z,11Z)); CDP-DG(i-12:0/i-24:0); CL(i-12:0/i-24:0/a-17:0/18:2(9Z,11Z)); Coenzyme A; Cytidine monophosphate; Cytidine triphosphate; Dihydroxyacetone phosphate; Glycerol 3-phosphate; Hydrogen Ion; Isododecanoyl-CoA; Isotetracosanoyl-CoA; LPA(i-12:0/0:0); NAD; NADH; PA(i-12:0/i-24:0); PG(i-12:0/i-24:0); PGP(i-12:0/i-24:0); Phosphate; Pyrophosphate; Water

References:
PMID 16678169, PMID 21173190, PMID 22409430, PMID 18238778, PMID 16460752, PMID 24549054, PMID 7772607, PMID 14702039, PMID 17974005